A KEGG organism pathway
Organism: Streptococcus suis S735 (serotype 2) (Prokaryotes > Bacteria > Bacilli > Streptococcus)
Derived from the reference map by orthology, which does not show that the pathway is active here.

Reactions
  L-Glutamate => L-Glutamyl 5-phosphate. ATP + L-Glutamate <=> ADP + L-Glutamyl 5-phosphate (R00239, EC 2.7.2.11). Catalysed by glutamate 5-kinase: YYK_02415.
  L-Glutamyl 5-phosphate => L-Glutamate 5-semialdehyde. L-Glutamate 5-semialdehyde + Orthophosphate + NADP+ <=> L-Glutamyl 5-phosphate + NADPH + H+ (R03313, EC 1.2.1.41). Catalysed by glutamate-5-semialdehyde dehydrogenase: proA (YYK_02420).

This pathway is Carbapenem biosynthesis - Streptococcus suis S735 (serotype 2).
KEGG pathway sup00332
Class: Metabolism > Biosynthesis of other secondary metabolites
